121 (SBRG/bigg_models): Glycerophospholipid Metabolism (part 2 of 2)
Organism: an organism or community that the file does not name
246 reactions and 24 genes.

124. 2-acyl-glycerophospho-ethanolamine acyltransferase (n-C18:1)
   octadecenoate (n-C18:1) + ATP + 2-Acyl-sn-glycero-3-phosphoethanolamine (n-C18:1) => AMP + phosphatidylethanolamine (dioctadec-11-enoyl, n-C18:1) + Diphosphate  (cytosol)
   Genes: E2348C_3106

125. 2-acyl-glycerophospho-glycerol acyltransferase (n-C18:1)
   2-Acyl-sn-glycero-3-phosphoglycerol (n-C18:1) + octadecenoate (n-C18:1) + ATP => AMP + Diphosphate + Phosphatidylglycerol (dioctadec-11-enoyl, n-C18:1)  (cytosol)
   Genes: E2348C_3106

126. Aldose reductase (acetol)
   H+ + Acetol + NADH => (R)-Propane-1,2-diol + NAD+  (cytosol)
   Genes: E2348C_4258

127. Glycerophosphodiester phosphodiesterase (Glycerophosphocholine), EC 3.1.4.2, 3.1.4.46
   sn-Glycero-3-phosphocholine + H2O => Choline + H+ + Glycerol 3-phosphate  (cytosol)
   Genes: E2348C_3689

128. Glycerophosphodiester phosphodiesterase (Glycerophosphocholine), EC 3.1.4.2, 3.1.4.46
   sn-Glycero-3-phosphocholine + H2O => Choline + H+ + Glycerol 3-phosphate  (periplasm)
   Genes: E2348C_2382

129. Glycerophosphodiester phosphodiesterase (Glycerophosphoserine), EC 3.1.4.46
   Glycerophosphoserine + H2O => Glycerol 3-phosphate + L-Serine + H+  (cytosol)
   Genes: E2348C_3689

130. Glycerophosphodiester phosphodiesterase (Glycerophosphoserine), EC 3.1.4.46
   H2O + Glycerophosphoserine => H+ + L-Serine + Glycerol 3-phosphate  (periplasm)
   Genes: E2348C_2382

131. Glycerophosphodiester phosphodiesterase (Glycerophosphoinositol), EC 3.1.4.44
   sn-Glycero-3-phospho-1-inositol + H2O => Glycerol 3-phosphate + myo-Inositol + H+  (cytosol)
   Genes: E2348C_3689

132. Glycerophosphodiester phosphodiesterase (Glycerophosphoinositol), EC 3.1.4.44
   H2O + sn-Glycero-3-phospho-1-inositol => myo-Inositol + H+ + Glycerol 3-phosphate  (periplasm)
   Genes: E2348C_2382

133. Lysophospholipase L2 (2-acylglycerophosphotidate, n-C12:0), EC 3.1.1.5
   2-dodecanoyl-sn-glycerol 3-phosphate + H2O => Glycerol 3-phosphate + Dodecanoate (n-C12:0) + 2 H+  (cytosol)
   Genes: E2348C_4126

134. Lysophospholipase L2 (2-acylglycerophosphotidate, n-C14:0), EC 3.1.1.5
   2-tetradecanoyl-sn-glycerol 3-phosphate + H2O => Glycerol 3-phosphate + tetradecanoate (n-C14:0) + 2 H+  (cytosol)
   Genes: E2348C_4126

135. Lysophospholipase L2 (2-acylglycerophosphotidate, n-C14:1), EC 3.1.1.5
   2-tetradec-7-enoyl-sn-glycerol 3-phosphate + H2O => Glycerol 3-phosphate + tetradecenoate (n-C14:1) + 2 H+  (cytosol)
   Genes: E2348C_4126

136. Lysophospholipase L2 (2-acylglycerophosphotidate, n-C16:0), EC 3.1.1.5
   2-hexadecanoyl-sn-glycerol 3-phosphate + H2O => Glycerol 3-phosphate + Hexadecanoate (n-C16:0) + 2 H+  (cytosol)
   Genes: E2348C_4126

137. Lysophospholipase L2 (2-acylglycerophosphotidate, n-C16:1)
   2-hexadec-9-enoyl-sn-glycerol 3-phosphate + H2O => Hexadecenoate (n-C16:1) + Glycerol 3-phosphate + 2 H+  (cytosol)
   Genes: E2348C_4126

138. Lysophospholipase L2 (2-acylglycerophosphotidate, n-C18:0), EC 3.1.1.5
   H2O + 2-octadecanoyl-sn-glycerol 3-phosphate => Glycerol 3-phosphate + 2 H+ + octadecanoate (n-C18:0)  (cytosol)
   Genes: E2348C_4126

139. Lysophospholipase L2 (2-acylglycerophosphotidate, n-C18:1)
   2-octadec-11-enoyl-sn-glycerol 3-phosphate + H2O => Glycerol 3-phosphate + octadecenoate (n-C18:1) + 2 H+  (cytosol)
   Genes: E2348C_4126

140. Lysophospholipase L2 (2-acylglycerophosphoethanolamine, n-C12:0)
   2-Acyl-sn-glycero-3-phosphoethanolamine (n-C12:0) + H2O => Dodecanoate (n-C12:0) + H+ + sn-Glycero-3-phosphoethanolamine  (cytosol)
   Genes: E2348C_4126

141. Lysophospholipase L2 (2-acylglycerophosphoethanolamine, n-C14:0)
   2-Acyl-sn-glycero-3-phosphoethanolamine (n-C14:0) + H2O => tetradecanoate (n-C14:0) + H+ + sn-Glycero-3-phosphoethanolamine  (cytosol)
   Genes: E2348C_4126

142. Lysophospholipase L2 (2-acylglycerophosphoethanolamine, n-C14:1)
   2-Acyl-sn-glycero-3-phosphoethanolamine (n-C14:1) + H2O => tetradecenoate (n-C14:1) + H+ + sn-Glycero-3-phosphoethanolamine  (cytosol)
   Genes: E2348C_4126

143. Lysophospholipase L2 (2-acylglycerophosphoethanolamine, n-C16:0), EC 3.1.1.5
   2-Acyl-sn-glycero-3-phosphoethanolamine (n-C16:0) + H2O => Hexadecanoate (n-C16:0) + H+ + sn-Glycero-3-phosphoethanolamine  (cytosol)
   Genes: E2348C_4126

144. Lysophospholipase L2 (2-acylglycerophosphoethanolamine, n-C16:1)
   2-Acyl-sn-glycero-3-phosphoethanolamine (n-C16:1) + H2O => Hexadecenoate (n-C16:1) + H+ + sn-Glycero-3-phosphoethanolamine  (cytosol)
   Genes: E2348C_4126

145. Lysophospholipase L2 (2-acylglycerophosphoethanolamine, n-C18:0), EC 3.1.1.5
   2-Acyl-sn-glycero-3-phosphoethanolamine (n-C18:0) + H2O => H+ + octadecanoate (n-C18:0) + sn-Glycero-3-phosphoethanolamine  (cytosol)
   Genes: E2348C_4126

146. Lysophospholipase L2 (2-acylglycerophosphoethanolamine, n-C18:1)
   2-Acyl-sn-glycero-3-phosphoethanolamine (n-C18:1) + H2O => octadecenoate (n-C18:1) + H+ + sn-Glycero-3-phosphoethanolamine  (cytosol)
   Genes: E2348C_4126

147. Lysophospholipase L2 (2-acylglycerophosphoglycerol, n-C12:0)
   2-Acyl-sn-glycero-3-phosphoglycerol (n-C12:0) + H2O => Dodecanoate (n-C12:0) + Glycerophosphoglycerol + H+  (cytosol)
   Genes: E2348C_4126

148. Lysophospholipase L2 (2-acylglycerophosphoglycerol, n-C14:0)
   2-Acyl-sn-glycero-3-phosphoglycerol (n-C14:0) + H2O => tetradecanoate (n-C14:0) + Glycerophosphoglycerol + H+  (cytosol)
   Genes: E2348C_4126

149. Lysophospholipase L2 (2-acylglycerophosphoglycerol, n-C14:1)
   2-Acyl-sn-glycero-3-phosphoglycerol (n-C14:1) + H2O => tetradecenoate (n-C14:1) + Glycerophosphoglycerol + H+  (cytosol)
   Genes: E2348C_4126

150. Lysophospholipase L2 (2-acylglycerophosphoglycerol, n-C16:0)
   2-Acyl-sn-glycero-3-phosphoglycerol (n-C16:0) + H2O => Hexadecanoate (n-C16:0) + Glycerophosphoglycerol + H+  (cytosol)
   Genes: E2348C_4126

151. Lysophospholipase L2 (2-acylglycerophosphoglycerol, n-C16:1)
   2-Acyl-sn-glycero-3-phosphoglycerol (n-C16:1) + H2O => Glycerophosphoglycerol + H+ + Hexadecenoate (n-C16:1)  (cytosol)
   Genes: E2348C_4126

152. Lysophospholipase L2 (2-acylglycerophosphoglycerol, n-C18:0)
   2-Acyl-sn-glycero-3-phosphoglycerol (n-C18:0) + H2O => Glycerophosphoglycerol + H+ + octadecanoate (n-C18:0)  (cytosol)
   Genes: E2348C_4126

153. Lysophospholipase L2 (2-acylglycerophosphoglycerol, n-C18:1)
   2-Acyl-sn-glycero-3-phosphoglycerol (n-C18:1) + H2O => octadecenoate (n-C18:1) + Glycerophosphoglycerol + H+  (cytosol)
   Genes: E2348C_4126

154. Phosphatidylglycerol phosphate phosphatase (periplasm, n-C14:0), EC 3.1.3.27
   H2O + Phosphatidylglycerophosphate (didodecanoyl, n-C12:0) => Phosphate + Phosphatidylglycerol (didodecanoyl, n-C12:0)  (periplasm)
   Genes: E2348C_0353 or E2348C_1470

155. Cardiolipin synthase (periplasmic, n-C12:0)
   2 Phosphatidylglycerol (didodecanoyl, n-C12:0) <=> Glycerol + cardiolipin (tetradodecanoyl, n-C12:0)  (periplasm)
   Genes: E2348C_0741 or E2348C_1375

156. Cardiolipin hydrolase (periplasm, n-C12:0)
   cardiolipin (tetradodecanoyl, n-C12:0) + H2O => Phosphatidylglycerol (didodecanoyl, n-C12:0) + H+ + 1,2-didodecanoyl-sn-glycerol 3-phosphate  (periplasm)

157. Phosphatidate phosphatase (periplasmic, n-C12:0)
   1,2-didodecanoyl-sn-glycerol 3-phosphate + H2O => 1,2-Diacyl-sn-glycerol (didodecanoyl, n-C12:0) + Phosphate  (periplasm)
   Genes: E2348C_1470

158. Phospholipase A1 (phosphatidate, n-C12:0) (periplasm), EC 3.1.1.32
   1,2-didodecanoyl-sn-glycerol 3-phosphate + H2O => Dodecanoate (n-C12:0) + 2-dodecanoyl-sn-glycerol 3-phosphate  (periplasm)
   Genes: E2348C_4121

159. Phospholipase A2 (phosphatidate, n-C12:0) (periplasm), EC 3.1.1.4
   1,2-didodecanoyl-sn-glycerol 3-phosphate + H2O => Dodecanoate (n-C12:0) + 1-dodecanoyl-sn-glycerol 3-phosphate + H+  (periplasm)
   Genes: E2348C_4121

160. Lysophospholipase L1 (2-acylglycerophosphotidate, n-C12:0) (periplasm), EC 3.1.1.5
   1-dodecanoyl-sn-glycerol 3-phosphate + H2O => Dodecanoate (n-C12:0) + H+ + Glycerol 3-phosphate  (periplasm)
   Genes: E2348C_0433

161. Phospholipase A1 (phosphatidylglycerol, n-C12:0) (periplasm)
   Phosphatidylglycerol (didodecanoyl, n-C12:0) + H2O => Dodecanoate (n-C12:0) + 2-Acyl-sn-glycero-3-phosphoglycerol (n-C12:0) + H+  (periplasm)
   Genes: E2348C_4121

162. Phospholipase A2 (phosphatidylglycerol, n-C12:0) (periplasm)
   Phosphatidylglycerol (didodecanoyl, n-C12:0) + H2O => Dodecanoate (n-C12:0) + H+ + 1-Acyl-sn-glycero-3-phosphoglycerol (n-C12:0)  (periplasm)
   Genes: E2348C_4121

163. Lysophospholipase L1 (2-acylglycerophosphoglycerol, n-C12:0) (periplasm)
   H2O + 1-Acyl-sn-glycero-3-phosphoglycerol (n-C12:0) => Dodecanoate (n-C12:0) + H+ + Glycerophosphoglycerol  (periplasm)
   Genes: E2348C_0433

164. Glycerophosphodiester phosphodiesterase (Glycerophosphoglycerol), EC 3.1.4.46
   Glycerophosphoglycerol + H2O => Glycerol + Glycerol 3-phosphate + H+  (periplasm)
   Genes: E2348C_2382

165. Cardiolipin synthase (periplasmic, n-C14:0)
   2 Phosphatidylglycerol (ditetradecanoyl, n-C14:0) <=> cardiolipin (tetratetradecanoyl, n-C14:0) + Glycerol  (periplasm)
   Genes: E2348C_1375 or E2348C_0741

166. Cardiolipin hydrolase (periplasm, n-C14:0)
   cardiolipin (tetratetradecanoyl, n-C14:0) + H2O => H+ + 1,2-ditetradecanoyl-sn-glycerol 3-phosphate + Phosphatidylglycerol (ditetradecanoyl, n-C14:0)  (periplasm)

167. Phosphatidate phosphatase (periplasmic, n-C14:0)
   1,2-ditetradecanoyl-sn-glycerol 3-phosphate + H2O => 1,2-Diacyl-sn-glycerol (ditetradecanoyl, n-C14:0) + Phosphate  (periplasm)
   Genes: E2348C_1470

168. Phospholipase A1 (phosphatidate, n-C14:0) (periplasm), EC 3.1.1.32
   H2O + 1,2-ditetradecanoyl-sn-glycerol 3-phosphate => 2-tetradecanoyl-sn-glycerol 3-phosphate + tetradecanoate (n-C14:0)  (periplasm)
   Genes: E2348C_4121

169. Phospholipase A2 (phosphatidate, n-C14:0) (periplasm), EC 3.1.1.4
   H2O + 1,2-ditetradecanoyl-sn-glycerol 3-phosphate => H+ + 1-tetradecanoyl-sn-glycerol 3-phosphate + tetradecanoate (n-C14:0)  (periplasm)
   Genes: E2348C_4121

170. Lysophospholipase L1 (2-acylglycerophosphotidate, n-C14:0) (periplasm), EC 3.1.1.5
   H2O + 1-tetradecanoyl-sn-glycerol 3-phosphate => tetradecanoate (n-C14:0) + H+ + Glycerol 3-phosphate  (periplasm)
   Genes: E2348C_0433

171. Phospholipase A1 (phosphatidylglycerol, n-C14:0) (periplasm)
   Phosphatidylglycerol (ditetradecanoyl, n-C14:0) + H2O => tetradecanoate (n-C14:0) + 2-Acyl-sn-glycero-3-phosphoglycerol (n-C14:0) + H+  (periplasm)
   Genes: E2348C_4121

172. Phospholipase A2 (phosphatidylglycerol, n-C14:0) (periplasm)
   H2O + Phosphatidylglycerol (ditetradecanoyl, n-C14:0) => tetradecanoate (n-C14:0) + H+ + 1-Acyl-sn-glycero-3-phosphoglycerol (n-C14:0)  (periplasm)
   Genes: E2348C_4121

173. Lysophospholipase L1 (2-acylglycerophosphoglycerol, n-C14:0) (periplasm)
   1-Acyl-sn-glycero-3-phosphoglycerol (n-C14:0) + H2O => tetradecanoate (n-C14:0) + H+ + Glycerophosphoglycerol  (periplasm)
   Genes: E2348C_0433

174. Cardiolipin synthase (periplasmic, n-C14:1)
   2 Phosphatidylglycerol (ditetradec-7-enoyl, n-C14:1) <=> Glycerol + cardiolipin (tetratetradec-7-enoyl, n-C14:1)  (periplasm)
   Genes: E2348C_0741 or E2348C_1375

175. Cardiolipin hydrolase (periplasm, n-C14:1)
   cardiolipin (tetratetradec-7-enoyl, n-C14:1) + H2O => 1,2-ditetradec-7-enoyl-sn-glycerol 3-phosphate + Phosphatidylglycerol (ditetradec-7-enoyl, n-C14:1) + H+  (periplasm)

176. Phosphatidate phosphatase (periplasmic, n-C14:1)
   H2O + 1,2-ditetradec-7-enoyl-sn-glycerol 3-phosphate => Phosphate + 1,2-Diacyl-sn-glycerol (ditetradec-7-enoyl, n-C14:1)  (periplasm)
   Genes: E2348C_1470

177. Phospholipase A1 (phosphatidate, n-C14:1) (periplasm), EC 3.1.1.32
   1,2-ditetradec-7-enoyl-sn-glycerol 3-phosphate + H2O => 2-tetradec-7-enoyl-sn-glycerol 3-phosphate + tetradecenoate (n-C14:1)  (periplasm)
   Genes: E2348C_4121

178. Phospholipase A2 (phosphatidate, n-C14:1) (periplasm), EC 3.1.1.4
   H2O + 1,2-ditetradec-7-enoyl-sn-glycerol 3-phosphate => tetradecenoate (n-C14:1) + 1-tetradec-7-enoyl-sn-glycerol 3-phosphate + H+  (periplasm)
   Genes: E2348C_4121

179. Lysophospholipase L1 (2-acylglycerophosphotidate, n-C14:1) (periplasm), EC 3.1.1.5
   1-tetradec-7-enoyl-sn-glycerol 3-phosphate + H2O => tetradecenoate (n-C14:1) + H+ + Glycerol 3-phosphate  (periplasm)
   Genes: E2348C_0433

180. Phospholipase A1 (phosphatidylglycerol, n-C14:1) (periplasm)
   H2O + Phosphatidylglycerol (ditetradec-7-enoyl, n-C14:1) => tetradecenoate (n-C14:1) + H+ + 2-Acyl-sn-glycero-3-phosphoglycerol (n-C14:1)  (periplasm)
   Genes: E2348C_4121

181. Phospholipase A2 (phosphatidylglycerol, n-C14:1) (periplasm)
   Phosphatidylglycerol (ditetradec-7-enoyl, n-C14:1) + H2O => tetradecenoate (n-C14:1) + H+ + 1-Acyl-sn-glycero-3-phosphoglycerol (n-C14:1)  (periplasm)
   Genes: E2348C_4121

182. Lysophospholipase L1 (2-acylglycerophosphoglycerol, n-C14:1) (periplasm)
   H2O + 1-Acyl-sn-glycero-3-phosphoglycerol (n-C14:1) => tetradecenoate (n-C14:1) + H+ + Glycerophosphoglycerol  (periplasm)
   Genes: E2348C_0433

183. Cardiolipin synthase (periplasmic, n-C16:0)
   2 Phosphatidylglycerol (dihexadecanoyl, n-C16:0) <=> cardiolipin (tetrahexadecanoyl, n-C16:0) + Glycerol  (periplasm)
   Genes: E2348C_0741 or E2348C_1375

184. Cardiolipin hydrolase (periplasm, n-C16:0)
   cardiolipin (tetrahexadecanoyl, n-C16:0) + H2O => H+ + Phosphatidylglycerol (dihexadecanoyl, n-C16:0) + 1,2-dihexadecanoyl-sn-glycerol 3-phosphate  (periplasm)

185. Phosphatidate phosphatase (periplasmic, n-C16:0), EC 3.1.3.4
   H2O + 1,2-dihexadecanoyl-sn-glycerol 3-phosphate => 1,2-Diacyl-sn-glycerol (dihexadecanoyl, n-C16:0) + Phosphate  (periplasm)
   Genes: E2348C_1470

186. Phospholipase A1 (phosphatidate, n-C16:0) (periplasm), EC 3.1.1.32
   H2O + 1,2-dihexadecanoyl-sn-glycerol 3-phosphate => 2-hexadecanoyl-sn-glycerol 3-phosphate + Hexadecanoate (n-C16:0)  (periplasm)
   Genes: E2348C_4121

187. Phospholipase A2 (phosphatidate, n-C16:0) (periplasm), EC 3.1.1.4
   1,2-dihexadecanoyl-sn-glycerol 3-phosphate + H2O => 1-hexadecanoyl-sn-glycerol 3-phosphate + H+ + Hexadecanoate (n-C16:0)  (periplasm)
   Genes: E2348C_4121

188. Lysophospholipase L1 (2-acylglycerophosphotidate, n-C16:0) (periplasm), EC 3.1.1.5
   1-hexadecanoyl-sn-glycerol 3-phosphate + H2O => H+ + Hexadecanoate (n-C16:0) + Glycerol 3-phosphate  (periplasm)
   Genes: E2348C_0433

189. Phospholipase A1 (phosphatidylglycerol, n-C16:0) (periplasm)
   Phosphatidylglycerol (dihexadecanoyl, n-C16:0) + H2O => H+ + Hexadecanoate (n-C16:0) + 2-Acyl-sn-glycero-3-phosphoglycerol (n-C16:0)  (periplasm)
   Genes: E2348C_4121

190. Phospholipase A2 (phosphatidylglycerol, n-C16:0) (periplasm)
   Phosphatidylglycerol (dihexadecanoyl, n-C16:0) + H2O => H+ + Hexadecanoate (n-C16:0) + 1-Acyl-sn-glycero-3-phosphoglycerol (n-C16:0)  (periplasm)
   Genes: E2348C_4121

191. Lysophospholipase L1 (2-acylglycerophosphoglycerol, n-C16:0) (periplasm)
   1-Acyl-sn-glycero-3-phosphoglycerol (n-C16:0) + H2O => Glycerophosphoglycerol + Hexadecanoate (n-C16:0) + H+  (periplasm)
   Genes: E2348C_0433

192. Cardiolipin synthase (periplasmic, n-C16:1)
   2 Phosphatidylglycerol (dihexadec-9-enoyl, n-C16:1) <=> cardiolipin (tetrahexadec-9-enoyl, n-C16:1) + Glycerol  (periplasm)
   Genes: E2348C_1375 or E2348C_0741

193. Cardiolipin hydrolase (periplasm, n-C16:1)
   cardiolipin (tetrahexadec-9-enoyl, n-C16:1) + H2O => Phosphatidylglycerol (dihexadec-9-enoyl, n-C16:1) + H+ + 1,2-dihexadec-9-enoyl-sn-glycerol 3-phosphate  (periplasm)

194. Phosphatidate phosphatase (periplasmic, n-C16:1)
   H2O + 1,2-dihexadec-9-enoyl-sn-glycerol 3-phosphate => Phosphate + 1,2-Diacyl-sn-glycerol (dihexadec-9-enoyl, n-C16:1)  (periplasm)
   Genes: E2348C_1470

195. Phospholipase A1 (phosphatidate, n-C16:1) (periplasm)
   H2O + 1,2-dihexadec-9-enoyl-sn-glycerol 3-phosphate => 2-hexadec-9-enoyl-sn-glycerol 3-phosphate + Hexadecenoate (n-C16:1)  (periplasm)
   Genes: E2348C_4121

196. Phospholipase A2 (phosphatidate, n-C16:1) (periplasm)
   1,2-dihexadec-9-enoyl-sn-glycerol 3-phosphate + H2O => Hexadecenoate (n-C16:1) + H+ + 1-hexadec-9-enoyl-sn-glycerol 3-phosphate  (periplasm)
   Genes: E2348C_4121

197. Lysophospholipase L1 (2-acylglycerophosphotidate, n-C16:1) (periplasm)
   H2O + 1-hexadec-9-enoyl-sn-glycerol 3-phosphate => Hexadecenoate (n-C16:1) + Glycerol 3-phosphate + H+  (periplasm)
   Genes: E2348C_0433

198. Phospholipase A1 (phosphatidylglycerol, n-C16:1) (periplasm)
   Phosphatidylglycerol (dihexadec-9-enoyl, n-C16:1) + H2O => 2-Acyl-sn-glycero-3-phosphoglycerol (n-C16:1) + H+ + Hexadecenoate (n-C16:1)  (periplasm)
   Genes: E2348C_4121

199. Phospholipase A2 (phosphatidylglycerol, n-C16:1) (periplasm)
   Phosphatidylglycerol (dihexadec-9-enoyl, n-C16:1) + H2O => 1-Acyl-sn-glycero-3-phosphoglycerol (n-C16:1) + H+ + Hexadecenoate (n-C16:1)  (periplasm)
   Genes: E2348C_4121

200. Lysophospholipase L1 (2-acylglycerophosphoglycerol, n-C16:1) (periplasm)
   1-Acyl-sn-glycero-3-phosphoglycerol (n-C16:1) + H2O => Glycerophosphoglycerol + H+ + Hexadecenoate (n-C16:1)  (periplasm)
   Genes: E2348C_0433

201. Cardiolipin synthase (periplasmic, n-C18:0)
   2 Phosphatidylglycerol (dioctadecanoyl, n-C18:0) <=> Glycerol + cardiolipin (tetraoctadecanoyl, n-C18:0)  (periplasm)
   Genes: E2348C_0741 or E2348C_1375

202. Cardiolipin hydrolase (periplasm, n-C18:0)
   cardiolipin (tetraoctadecanoyl, n-C18:0) + H2O => Phosphatidylglycerol (dioctadecanoyl, n-C18:0) + H+ + 1,2-dioctadecanoyl-sn-glycerol 3-phosphate  (periplasm)

203. Phosphatidate phosphatase (periplasmic, n-C18:0)
   1,2-dioctadecanoyl-sn-glycerol 3-phosphate + H2O => Phosphate + 1,2-Diacyl-sn-glycerol (dioctadecanoyl, n-C18:0)  (periplasm)
   Genes: E2348C_1470

204. Phospholipase A1 (phosphatidate, n-C18:0) (periplasm), EC 3.1.1.32
   H2O + 1,2-dioctadecanoyl-sn-glycerol 3-phosphate => 2-octadecanoyl-sn-glycerol 3-phosphate + octadecanoate (n-C18:0)  (periplasm)
   Genes: E2348C_4121

205. Phospholipase A2 (phosphatidate, n-C18:0) (periplasm), EC 3.1.1.4
   1,2-dioctadecanoyl-sn-glycerol 3-phosphate + H2O => 1-octadecanoyl-sn-glycerol 3-phosphate + H+ + octadecanoate (n-C18:0)  (periplasm)
   Genes: E2348C_4121

206. Lysophospholipase L1 (2-acylglycerophosphotidate, n-C18:0) (periplasm), EC 3.1.1.5
   1-octadecanoyl-sn-glycerol 3-phosphate + H2O => octadecanoate (n-C18:0) + Glycerol 3-phosphate + H+  (periplasm)
   Genes: E2348C_0433

207. Phospholipase A1 (phosphatidylglycerol, n-C18:0) (periplasm)
   H2O + Phosphatidylglycerol (dioctadecanoyl, n-C18:0) => 2-Acyl-sn-glycero-3-phosphoglycerol (n-C18:0) + H+ + octadecanoate (n-C18:0)  (periplasm)
   Genes: E2348C_4121

208. Phospholipase A2 (phosphatidylglycerol, n-C18:0) (periplasm)
   Phosphatidylglycerol (dioctadecanoyl, n-C18:0) + H2O => H+ + 1-Acyl-sn-glycero-3-phosphoglycerol (n-C18:0) + octadecanoate (n-C18:0)  (periplasm)
   Genes: E2348C_4121

209. Lysophospholipase L1 (2-acylglycerophosphoglycerol, n-C18:0) (periplasm)
   H2O + 1-Acyl-sn-glycero-3-phosphoglycerol (n-C18:0) => H+ + octadecanoate (n-C18:0) + Glycerophosphoglycerol  (periplasm)
   Genes: E2348C_0433

210. Cardiolipin synthase (periplasmic, n-C18:1)
   2 Phosphatidylglycerol (dioctadec-11-enoyl, n-C18:1) <=> cardiolipin (tetraoctadec-11-enoyl, n-C18:1) + Glycerol  (periplasm)
   Genes: E2348C_0741 or E2348C_1375

211. Cardiolipin hydrolase (periplasm, n-C18:1)
   cardiolipin (tetraoctadec-11-enoyl, n-C18:1) + H2O => Phosphatidylglycerol (dioctadec-11-enoyl, n-C18:1) + 1,2-dioctadec-11-enoyl-sn-glycerol 3-phosphate + H+  (periplasm)

212. Phosphatidate phosphatase (periplasmic, n-C18:1)
   H2O + 1,2-dioctadec-11-enoyl-sn-glycerol 3-phosphate => 1,2-Diacyl-sn-glycerol (dioctadec-11-enoyl, n-C18:1) + Phosphate  (periplasm)
   Genes: E2348C_1470

213. Phospholipase A1 (phosphatidate, n-C18:1) (periplasm)
   H2O + 1,2-dioctadec-11-enoyl-sn-glycerol 3-phosphate => 2-octadec-11-enoyl-sn-glycerol 3-phosphate + octadecenoate (n-C18:1)  (periplasm)
   Genes: E2348C_4121

214. Phospholipase A2 (phosphatidate, n-C18:1) (periplasm)
   1,2-dioctadec-11-enoyl-sn-glycerol 3-phosphate + H2O => H+ + octadecenoate (n-C18:1) + 1-octadec-11-enoyl-sn-glycerol 3-phosphate  (periplasm)
   Genes: E2348C_4121

215. Lysophospholipase L1 (2-acylglycerophosphotidate, n-C18:1) (periplasm)
   1-octadec-11-enoyl-sn-glycerol 3-phosphate + H2O => H+ + octadecenoate (n-C18:1) + Glycerol 3-phosphate  (periplasm)
   Genes: E2348C_0433

216. Phospholipase A1 (phosphatidylglycerol, n-C18:1) (periplasm)
   Phosphatidylglycerol (dioctadec-11-enoyl, n-C18:1) + H2O => 2-Acyl-sn-glycero-3-phosphoglycerol (n-C18:1) + H+ + octadecenoate (n-C18:1)  (periplasm)
   Genes: E2348C_4121

217. Phospholipase A2 (phosphatidylglycerol, n-C18:1) (periplasm)
   Phosphatidylglycerol (dioctadec-11-enoyl, n-C18:1) + H2O => 1-Acyl-sn-glycero-3-phosphoglycerol (n-C18:1) + octadecenoate (n-C18:1) + H+  (periplasm)
   Genes: E2348C_4121

218. Lysophospholipase L1 (2-acylglycerophosphoglycerol, n-C18:1) (periplasm)
   1-Acyl-sn-glycero-3-phosphoglycerol (n-C18:1) + H2O => Glycerophosphoglycerol + H+ + octadecenoate (n-C18:1)  (periplasm)
   Genes: E2348C_0433

219. Phosphatidylglycerol phosphate phosphatase (periplasm, n-C14:0)
   H2O + Phosphatidylglycerophosphate (ditetradecanoyl, n-C14:0) => Phosphatidylglycerol (ditetradecanoyl, n-C14:0) + Phosphate  (periplasm)
   Genes: E2348C_0353 or E2348C_1470

220. Phosphatidylglycerol phosphate phosphatase (periplasm, n-C14:1)
   Phosphatidylglycerophosphate (ditetradec-7-enoyl, n-C14:1) + H2O => Phosphatidylglycerol (ditetradec-7-enoyl, n-C14:1) + Phosphate  (periplasm)
   Genes: E2348C_0353 or E2348C_1470

221. Phosphatidylglycerol phosphate phosphatase (periplasm, n-C16:0), EC 3.1.3.27
   Phosphatidylglycerophosphate (dihexadecanoyl, n-C16:0) + H2O => Phosphatidylglycerol (dihexadecanoyl, n-C16:0) + Phosphate  (periplasm)
   Genes: E2348C_0353 or E2348C_1470

222. Phosphatidylglycerol phosphate phosphatase (periplasm, n-C16:1), EC 3.1.3.27
   H2O + Phosphatidylglycerophosphate (dihexadec-9-enoyl, n-C16:1) => Phosphate + Phosphatidylglycerol (dihexadec-9-enoyl, n-C16:1)  (periplasm)
   Genes: E2348C_0353 or E2348C_1470

223. Phosphatidylglycerol phosphate phosphatase (periplasm, n-C18:0), EC 3.1.3.27
   H2O + Phosphatidylglycerophosphate (dioctadecanoyl, n-C18:0) => Phosphatidylglycerol (dioctadecanoyl, n-C18:0) + Phosphate  (periplasm)
   Genes: E2348C_0353 or E2348C_1470

224. Phosphatidylglycerol phosphate phosphatase (periplasm, n-C18:1), EC 3.1.3.27
   H2O + Phosphatidylglycerophosphate (dioctadec-11-enoyl, n-C18:1) => Phosphatidylglycerol (dioctadec-11-enoyl, n-C18:1) + Phosphate  (periplasm)
   Genes: E2348C_0353 or E2348C_1470

225. Phospholipase A1 (phosphatidylethanolamine, n-C12:0) (periplasm)
   phosphatidylethanolamine (didodecanoyl, n-C12:0) + H2O => Dodecanoate (n-C12:0) + H+ + 2-Acyl-sn-glycero-3-phosphoethanolamine (n-C12:0)  (periplasm)
   Genes: E2348C_4121

226. Phospholipase A1 (phosphatidylethanolamine, n-C14:0) (periplasm)
   phosphatidylethanolamine (ditetradecanoyl, n-C14:0) + H2O => 2-Acyl-sn-glycero-3-phosphoethanolamine (n-C14:0) + H+ + tetradecanoate (n-C14:0)  (periplasm)
   Genes: E2348C_4121

227. Phospholipase A1 (phosphatidylethanolamine, n-C14:1) (periplasm)
   phosphatidylethanolamine (ditetradec-7-enoyl, n-C14:1) + H2O => tetradecenoate (n-C14:1) + H+ + 2-Acyl-sn-glycero-3-phosphoethanolamine (n-C14:1)  (periplasm)
   Genes: E2348C_4121

228. Phospholipase A1 (phosphatidylethanolamine, n-C16:0) (periplasm), EC 3.1.1.32
   H2O + phosphatidylethanolamine (dihexadecanoyl, n-C16:0) => H+ + Hexadecanoate (n-C16:0) + 2-Acyl-sn-glycero-3-phosphoethanolamine (n-C16:0)  (periplasm)
   Genes: E2348C_4121

229. Phospholipase A1 (phosphatidylethanolamine, n-C16:1) (periplasm)
   phosphatidylethanolamine (dihexadec-9enoyl, n-C16:1) + H2O => 2-Acyl-sn-glycero-3-phosphoethanolamine (n-C16:1) + H+ + Hexadecenoate (n-C16:1)  (periplasm)
   Genes: E2348C_4121

230. Phospholipase A1 (phosphatidylethanolamine, n-C18:0) (periplasm), EC 3.1.1.32
   phosphatidylethanolamine (dioctadecanoyl, n-C18:0) + H2O => H+ + 2-Acyl-sn-glycero-3-phosphoethanolamine (n-C18:0) + octadecanoate (n-C18:0)  (periplasm)
   Genes: E2348C_4121

231. Phospholipase A1 (phosphatidylethanolamine, n-C18:1) (periplasm)
   phosphatidylethanolamine (dioctadec-11-enoyl, n-C18:1) + H2O => H+ + 2-Acyl-sn-glycero-3-phosphoethanolamine (n-C18:1) + octadecenoate (n-C18:1)  (periplasm)
   Genes: E2348C_4121

232. Phospholipase A2 (phosphatidylethanolamine, n-C12:0) (periplasm)
   phosphatidylethanolamine (didodecanoyl, n-C12:0) + H2O => Dodecanoate (n-C12:0) + 1-Acyl-sn-glycero-3-phosphoethanolamine (n-C12:0) + H+  (periplasm)
   Genes: E2348C_4121

233. Lysophospholipase L1 (2-acylglycerophosphoethanolamine, n-C12:0) (periplasm)
   1-Acyl-sn-glycero-3-phosphoethanolamine (n-C12:0) + H2O => Dodecanoate (n-C12:0) + H+ + sn-Glycero-3-phosphoethanolamine  (periplasm)
   Genes: E2348C_0433

234. Glycerophosphodiester phosphodiesterase (Glycerophosphoethanolamine), EC 3.1.4.2, 3.1.4.46
   sn-Glycero-3-phosphoethanolamine + H2O => Ethanolamine + Glycerol 3-phosphate + H+  (periplasm)
   Genes: E2348C_2382

235. Phospholipase A2 (phosphatidylethanolamine, n-C14:0) (periplasm)
   H2O + phosphatidylethanolamine (ditetradecanoyl, n-C14:0) => tetradecanoate (n-C14:0) + 1-Acyl-sn-glycero-3-phosphoethanolamine (n-C14:0) + H+  (periplasm)
   Genes: E2348C_4121

236. Lysophospholipase L1 (2-acylglycerophosphoethanolamine, n-C14:0) (periplasm)
   1-Acyl-sn-glycero-3-phosphoethanolamine (n-C14:0) + H2O => tetradecanoate (n-C14:0) + H+ + sn-Glycero-3-phosphoethanolamine  (periplasm)
   Genes: E2348C_0433

237. Phospholipase A2 (phosphatidylethanolamine, n-C14:1) (periplasm)
   phosphatidylethanolamine (ditetradec-7-enoyl, n-C14:1) + H2O => tetradecenoate (n-C14:1) + H+ + 1-Acyl-sn-glycero-3-phosphoethanolamine (n-C14:1)  (periplasm)
   Genes: E2348C_4121

238. Lysophospholipase L1 (2-acylglycerophosphoethanolamine, n-C14:1) (periplasm)
   1-Acyl-sn-glycero-3-phosphoethanolamine (n-C14:1) + H2O => tetradecenoate (n-C14:1) + H+ + sn-Glycero-3-phosphoethanolamine  (periplasm)
   Genes: E2348C_0433

239. Phospholipase A2 (phosphatidylethanolamine, n-C16:0) (periplasm)
   H2O + phosphatidylethanolamine (dihexadecanoyl, n-C16:0) => H+ + Hexadecanoate (n-C16:0) + 1-Acyl-sn-glycero-3-phosphoethanolamine (n-C16:0)  (periplasm)
   Genes: E2348C_4121

240. Lysophospholipase L1 (2-acylglycerophosphoethanolamine, n-C16:0) (periplasm)
   H2O + 1-Acyl-sn-glycero-3-phosphoethanolamine (n-C16:0) => H+ + sn-Glycero-3-phosphoethanolamine + Hexadecanoate (n-C16:0)  (periplasm)
   Genes: E2348C_0433

241. Phospholipase A2 (phosphatidylethanolamine, n-C16:1) (periplasm)
   phosphatidylethanolamine (dihexadec-9enoyl, n-C16:1) + H2O => 1-Acyl-sn-glycero-3-phosphoethanolamine (n-C16:1) + H+ + Hexadecenoate (n-C16:1)  (periplasm)
   Genes: E2348C_4121

242. Lysophospholipase L1 (2-acylglycerophosphoethanolamine, n-C16:1) (periplasm)
   1-Acyl-sn-glycero-3-phosphoethanolamine (n-C16:1) + H2O => H+ + Hexadecenoate (n-C16:1) + sn-Glycero-3-phosphoethanolamine  (periplasm)
   Genes: E2348C_0433

243. Phospholipase A2 (phosphatidylethanolamine, n-C18:0) (periplasm)
   phosphatidylethanolamine (dioctadecanoyl, n-C18:0) + H2O => H+ + 1-Acyl-sn-glycero-3-phosphoethanolamine (n-C18:0) + octadecanoate (n-C18:0)  (periplasm)
   Genes: E2348C_4121

244. Lysophospholipase L1 (2-acylglycerophosphoethanolamine, n-C18:0) (periplasm)
   1-Acyl-sn-glycero-3-phosphoethanolamine (n-C18:0) + H2O => H+ + sn-Glycero-3-phosphoethanolamine + octadecanoate (n-C18:0)  (periplasm)
   Genes: E2348C_0433

245. Phospholipase A2 (phosphatidylethanolamine, n-C18:1) (periplasm)
   phosphatidylethanolamine (dioctadec-11-enoyl, n-C18:1) + H2O => octadecenoate (n-C18:1) + 1-Acyl-sn-glycero-3-phosphoethanolamine (n-C18:1) + H+  (periplasm)
   Genes: E2348C_4121

246. Lysophospholipase L1 (2-acylglycerophosphoethanolamine, n-C18:1) (periplasm)
   1-Acyl-sn-glycero-3-phosphoethanolamine (n-C18:1) + H2O => octadecenoate (n-C18:1) + H+ + sn-Glycero-3-phosphoethanolamine  (periplasm)
   Genes: E2348C_0433